# Biosynthesis of nucleotide sugars - Pteropus vampyrus (large flying fox)
KEGG pathway pvp01250
Organism: Pteropus vampyrus (large flying fox) (Eukaryotes > Animals > Mammals > Chiroptera)
Projected from a reference pathway through KEGG orthologs, so not all of it need apply to this organism.
Class: Pathway map

CMP-Neu5Ac/Neu5Gc biosynthesis, animals, UDP-GlcNAc => CMP-Neu5Ac => CMP-Neu5Gc (module M00955, complete in this genome)
1) UDP-N-acetyl-alpha-D-glucosamine => N-Acetyl-D-mannosamine. UDP-N-acetyl-alpha-D-glucosamine + H2O <=> N-Acetyl-D-mannosamine + UDP (R00414, EC 3.2.1.183). Catalysed by bifunctional UDP-N-acetylglucosamine 2-epimerase / N-acetylmannosamine kinase: GNE (105296274).
2) N-Acetyl-D-mannosamine => N-Acetyl-D-mannosamine 6-phosphate. ATP + N-Acetyl-D-mannosamine <=> ADP + N-Acetyl-D-mannosamine 6-phosphate (R02705, EC 2.7.1.60). Catalysed by bifunctional UDP-N-acetylglucosamine 2-epimerase / N-acetylmannosamine kinase: GNE.
3) N-Acetyl-D-mannosamine 6-phosphate => N-Acetylneuraminate 9-phosphate. N-Acetylneuraminate 9-phosphate + Orthophosphate <=> N-Acetyl-D-mannosamine 6-phosphate + Phosphoenolpyruvate + H2O (R04435, EC 2.5.1.56, 2.5.1.57). Catalysed by sialic acid synthase: NANS (105296243).
4) N-Acetylneuraminate 9-phosphate => N-Acetylneuraminate. N-Acetylneuraminate 9-phosphate + H2O <=> N-Acetylneuraminate + Orthophosphate (R01805, EC 3.1.3.29). Catalysed by N-acylneuraminate-9-phosphatase: NANP (105305854).
5) N-Acetylneuraminate <=> CMP-N-acetylneuraminate. CTP + N-Acetylneuraminate <=> Diphosphate + CMP-N-acetylneuraminate (R01117, EC 2.7.7.43). Catalysed by N-acylneuraminate/3-deoxy-D-glycero-D-galacto-nononate cytidylyltransferase: CMAS (105306531).
6) CMP-N-acetylneuraminate <=> CMP-N-glycoloylneuraminate. CMP-N-acetylneuraminate + 2 Ferrocytochrome b5 + Oxygen + 2 H+ <=> CMP-N-glycoloylneuraminate + 2 Ferricytochrome b5 + H2O (R01115, EC 1.14.18.2). Catalysed by CMP-N-acetylneuraminate monooxygenase: 105306888.

UDP-GlcNAc biosynthesis, eukaryotes, Fru-6P => UDP-GlcNAc (module M00892, complete in this genome)
1) D-Fructose 6-phosphate => D-Glucosamine 6-phosphate. L-Glutamine + D-Fructose 6-phosphate <=> L-Glutamate + D-Glucosamine 6-phosphate (R00768, EC 2.6.1.16). Catalysed by glutamine---fructose-6-phosphate transaminase (isomerizing): GFPT1 (105295797), GFPT2 (105299979).
2) D-Glucosamine 6-phosphate => N-Acetyl-D-glucosamine 6-phosphate. Acetyl-CoA + D-Glucosamine 6-phosphate <=> CoA + N-Acetyl-D-glucosamine 6-phosphate (R02058, EC 2.3.1.4). Catalysed by glucosamine-phosphate N-acetyltransferase: GNPNAT1 (105309261).
3) N-Acetyl-D-glucosamine 6-phosphate <=> N-Acetyl-alpha-D-glucosamine 1-phosphate (R08193, EC 5.4.2.3). Catalysed by phosphoacetylglucosamine mutase: PGM3 (105295285).
4) N-Acetyl-alpha-D-glucosamine 1-phosphate => UDP-N-acetyl-alpha-D-glucosamine. UTP + N-Acetyl-alpha-D-glucosamine 1-phosphate <=> Diphosphate + UDP-N-acetyl-alpha-D-glucosamine (R00416, EC 2.7.7.23). Catalysed by UDP-N-acetylglucosamine/UDP-N-acetylgalactosamine diphosphorylase: UAP1L1 (105298566), UAP1 (105303412).

UDP-Glc biosynthesis, Glc => UDP-Glc (module M00549, complete in this genome)
1) alpha-D-Glucose => alpha-D-Glucose 6-phosphate. ATP + alpha-D-Glucose <=> ADP + alpha-D-Glucose 6-phosphate (R01786, EC 2.7.1.1, 2.7.1.2). Catalysed by hexokinase: HK2 (105290772), HK3 (105293519), HKDC1 (105300108), 105300133; glucokinase: GCK (105308746).
2) alpha-D-Glucose 6-phosphate => D-Glucose 1-phosphate. D-Glucose 1-phosphate <=> alpha-D-Glucose 6-phosphate (R00959, EC 5.4.2.2). Catalysed by phosphoglucomutase: PGM1 (105298357); phosphoglucomutase / phosphopentomutase: PGM2 (105295806).
3) D-Glucose 1-phosphate => UDP-glucose. UTP + D-Glucose 1-phosphate <=> Diphosphate + UDP-glucose (R00289, EC 2.7.7.9). Catalysed by UTP--glucose-1-phosphate uridylyltransferase: UGP2 (105306696).

GDP-Man biosynthesis, Man => GDP-Man (module M01015, complete in this genome)
1) D-Mannose => D-Mannose 6-phosphate. ATP + D-Mannose <=> ADP + D-Mannose 6-phosphate (R01326, EC 2.7.1.1). Catalysed by hexokinase: HK2, HK3, HKDC1, 105300133.
2) D-Mannose 6-phosphate <=> D-Mannose 1-phosphate (R01818, EC 5.4.2.8). Catalysed by phosphomannomutase: PMM2 (105290918), PMM1 (105298040).
3) D-Mannose 1-phosphate => GDP-mannose. GTP + D-Mannose 1-phosphate <=> Diphosphate + GDP-mannose (R00885, EC 2.7.7.13). Catalysed by mannose-1-phosphate guanylyltransferase: GMPPA (105291104), GMPPB (105302393), 105310965, 105311242.

UDP-Gal biosynthesis, Gal => UDP-Gal (module M00554, complete in this genome)
1) alpha-D-Galactose => alpha-D-Galactose 1-phosphate. ATP + alpha-D-Galactose <=> ADP + alpha-D-Galactose 1-phosphate (R01092, EC 2.7.1.6). Catalysed by galactokinase: GALK1 (105293426), 105311112.
2) alpha-D-Galactose 1-phosphate => UDP-alpha-D-galactose. UDP-glucose + alpha-D-Galactose 1-phosphate <=> D-Glucose 1-phosphate + UDP-alpha-D-galactose (R00955, EC 2.7.7.12). Catalysed by UDPglucose--hexose-1-phosphate uridylyltransferase: GALT (111728729).

GDP-L-Fuc biosynthesis, GDP-Man => GDP-L-Fuc (module M01016, complete in this genome)
1) GDP-mannose => GDP-4-dehydro-6-deoxy-D-mannose. GDP-mannose <=> GDP-4-dehydro-6-deoxy-D-mannose + H2O (R00888, EC 4.2.1.47). Catalysed by GDPmannose 4,6-dehydratase: GMDS (105307678).
2) GDP-4-dehydro-6-deoxy-D-mannose => GDP-L-fucose. GDP-L-fucose + NADP+ <=> GDP-4-dehydro-6-deoxy-D-mannose + NADPH + H+ (R05692, EC 1.1.1.271). Catalysed by GDP-L-fucose synthase: GFUS (105301985).

GDP-L-Fuc biosynthesis, L-Fuc => GDP-L-Fuc (module M01001, complete in this genome)
1) L-Fucose => L-Fucose 1-phosphate. ATP + L-Fucose <=> ADP + L-Fucose 1-phosphate (R03161, EC 2.7.1.52). Catalysed by fucokinase: FCSK (105305829).
2) L-Fucose 1-phosphate => GDP-L-fucose. GTP + L-Fucose 1-phosphate <=> Diphosphate + GDP-L-fucose (R01951, EC 2.7.7.30). Catalysed by fucose-1-phosphate guanylyltransferase: FPGT (105295868).

UDP-Xyl/L-Ara biosynthesis, UDP-Glc => UDP-Xyl => UDP-L-Ala (module M00997, partly present)
1) UDP-glucose => UDP-glucuronate. UDP-glucose + H2O + 2 NAD+ <=> UDP-glucuronate + 2 NADH + 2 H+ (R00286, EC 1.1.1.22). Catalysed by UDPglucose 6-dehydrogenase: UGDH (105293865).
2) UDP-glucuronate => UDP-D-xylose. UDP-glucuronate <=> UDP-D-xylose + CO2 (R01384, EC 4.1.1.35). Catalysed by UDP-glucuronate decarboxylase: UXS1 (105302056).
3) UDP-D-xylose <=> UDP-L-arabinose. Reaction R01473. No gene is listed for this step.

Further reactions
* dTDP-glucose => dTDP-4-oxo-6-deoxy-D-glucose. dTDP-glucose <=> dTDP-4-oxo-6-deoxy-D-glucose + H2O (R06513, EC 4.2.1.46). Catalysed by dTDP-glucose 4,6-dehydratase: TGDS (105289013).
* D-Fructose 6-phosphate <=> D-Mannose 6-phosphate. D-Mannose 6-phosphate <=> D-Fructose 6-phosphate (R00772, EC 5.3.1.8). Catalysed by mannose-6-phosphate isomerase: MPI (105306842).
* N-Acetyl-alpha-D-galactosamine 1-phosphate => UDP-N-acetyl-D-galactosamine. UTP + N-Acetyl-alpha-D-galactosamine 1-phosphate <=> Diphosphate + UDP-N-acetyl-D-galactosamine (R10183, EC 2.7.7.83). Catalysed by UDP-N-acetylglucosamine/UDP-N-acetylgalactosamine diphosphorylase: UAP1L1, UAP1.
* D-Mannose 6-phosphate => 3-Deoxy-D-glycero-D-galacto-non-2-ulopyranosonate 9-phosphate. Phosphoenolpyruvate + D-Mannose 6-phosphate + H2O <=> 3-Deoxy-D-glycero-D-galacto-non-2-ulopyranosonate 9-phosphate + Orthophosphate (R11439, EC 2.5.1.132). Catalysed by sialic acid synthase: NANS.
* 3-Deoxy-D-glycero-D-galacto-non-2-ulopyranosonate => CMP-3-deoxy-D-glycero-D-galacto-non-2-ulopyranosonate. CTP + 3-Deoxy-D-glycero-D-galacto-non-2-ulopyranosonate <=> Diphosphate + CMP-3-deoxy-D-glycero-D-galacto-non-2-ulopyranosonate (R11441, EC 2.7.7.92). Catalysed by N-acylneuraminate/3-deoxy-D-glycero-D-galacto-nononate cytidylyltransferase: CMAS.
* myo-Inositol => D-Glucuronate. myo-Inositol + Oxygen <=> D-Glucuronate + H2O (R01184, EC 1.13.99.1). Catalysed by inositol oxygenase: MIOX (105308278).
* N-Acetyl-D-glucosamine => N-Acetyl-D-glucosamine 6-phosphate. ATP + N-Acetyl-D-glucosamine <=> ADP + N-Acetyl-D-glucosamine 6-phosphate (R01201, EC 2.7.1.59). Catalysed by N-acetylglucosamine kinase: NAGK (105295751).
* UDP-glucose <=> UDP-alpha-D-galactose (R00291, EC 5.1.3.2). Catalysed by UDP-glucose 4-epimerase: GALE (105290455).
* alpha-D-Glucose 6-phosphate <=> D-Fructose 6-phosphate (R13199, EC 5.3.1.9). Catalysed by glucose-6-phosphate isomerase: GPI (105299882).
* D-Fructose => D-Fructose 6-phosphate. ATP + D-Fructose <=> ADP + D-Fructose 6-phosphate (R00760, EC 2.7.1.1). Catalysed by hexokinase: HK2, HK3, HKDC1, 105300133.
* D-Glucosamine => D-Glucosamine 6-phosphate. ATP + D-Glucosamine <=> ADP + D-Glucosamine 6-phosphate (R01961, EC 2.7.1.1). Catalysed by hexokinase: HK2, HK3, HKDC1, 105300133.
* N-Acetyl-D-galactosamine => N-Acetyl-alpha-D-galactosamine 1-phosphate. N-Acetyl-D-galactosamine + ATP <=> N-Acetyl-alpha-D-galactosamine 1-phosphate + ADP (R08967, EC 2.7.1.157). Catalysed by N-acetylgalactosamine kinase: GALK2 (105288812).

Modules complete in this genome
* UDP-Glc biosynthesis, Glc => UDP-Glc (M00549)
* UDP-Gal biosynthesis, Gal => UDP-Gal (M00554)
* UDP-GlcNAc biosynthesis, eukaryotes, Fru-6P => UDP-GlcNAc (M00892)
* CMP-Neu5Ac/Neu5Gc biosynthesis, animals, UDP-GlcNAc => CMP-Neu5Ac => CMP-Neu5Gc (M00955)
* GDP-L-Fuc biosynthesis, GDP-Man => GDP-L-Fuc (M01016)
* UDP-GlcNAc biosynthesis, GlcNAc => UDP-GlcNAc (M01003)
* GDP-Man biosynthesis, Man => GDP-Man (M01015)
* GDP-L-Fuc biosynthesis, L-Fuc => GDP-L-Fuc (M01001)
* GDP-Man biosynthesis, Fru-6P => GDP-Man (M01000)
